Energy metabolism in Listeria monocytogenes J0161
Subsystem of Listeria_monocytogenes_J0161_FSL_R2_499 (opencobra/cobratoolbox), a genome-scale metabolic model of Listeria monocytogenes J0161. It holds 9 reactions and 24 genes.

1. ATP synthase (four protons for one ATP) (ATPS4)
   phosphate [cytosol] + ADP [cytosol] + 4 H+ [extracellular space] -> H2O [cytosol] + 3 H+ [cytosol] + ATP [cytosol]
   Genes: (393130.11.peg.101 or 393130.11.peg.2597) and 393130.11.peg.2595 and 393130.11.peg.2596 and (393130.11.peg.2592 or 393130.11.peg.105) and (393130.11.peg.104 or 393130.11.peg.2593) and (393130.11.peg.2594 or 393130.11.peg.103) and 393130.11.peg.2598 and 393130.11.peg.2591

2. cytochrome oxidase bd (ubiquinol-8: 2 protons) (CYTBD)
   2 H+ [cytosol] + 0.5 O2 [cytosol] + Ubiquinol-8 [cytosol] -> H2O [cytosol] + 2 H+ [extracellular space] + Ubiquinone-8 [cytosol]
   Genes: (393130.11.peg.2849 and 393130.11.peg.2848) or ((393130.11.peg.1173 or 393130.11.peg.2846) and (393130.11.peg.2847 or 393130.11.peg.1172))

3. menauinol oxidase (7:2 protons) (CYTB_B3)
   4 H+ [cytosol] + 0.5 O2 [cytosol] + Menaquinol 7 [cytosol] -> H2O [cytosol] + 4 H+ [extracellular space] + Menaquinone 7 [cytosol]
   Genes: 393130.11.peg.17 and 393130.11.peg.14 and 393130.11.peg.16 and 393130.11.peg.15

4. Ferricytochrome-c:Fe2+ oxidoreductase (FICYTCOX)
   Fe2+ + Ferricytochrome c -> Fe3+ + Ferrocytochrome C  (cytosol)

5. hydrogenase (ubiquinone-8: 2 protons) (HYD1)
   2 H+ [cytosol] + Ubiquinone-8 [cytosol] + Hydrogen [cytosol] -> 2 H+ [extracellular space] + Ubiquinol-8 [cytosol]
   Genes: 393130.11.peg.2849

6. NADH dehydrogenase (ubiquinone-8 ) (NADH5)
   H+ + NADH + Ubiquinone-8 -> NAD+ + Ubiquinol-8  (cytosol)
   Genes: 393130.11.peg.2449 or 393130.11.peg.116

7. NADH dehydrogenase (demethylmenaquinone-8 & 0 protons) (NADH9)
   H+ + NADH + 2-Demethylmenaquinone 8 -> NAD+ + 2-Demethylmenaquinol 8  (cytosol)
   Genes: 393130.11.peg.2449 or 393130.11.peg.116

8. cytochrome oxidase bd (menaquinol-8: 2 protons) (CYTBD2)
   2 H+ [cytosol] + 0.5 O2 [cytosol] + Menaquinol 8 [cytosol] -> H2O [cytosol] + 2 H+ [extracellular space] + Menaquinone 8 [cytosol]
   Genes: 393130.11.peg.2849 or 393130.11.peg.2848

9. NADH dehydrogenase (menaquinone-8 & 0 protons) (NADH10)
   H+ + NADH + Menaquinone 8 -> NAD+ + Menaquinol 8  (cytosol)
   Genes: 393130.11.peg.2449 or 393130.11.peg.116